Cardiolipin Biosynthesis CL(8:0/16:0/i-22:0/23:0) (SMP0684629)

Organism: Rattus norvegicus
Category: Metabolite Pathway / Metabolic
Propagated by homology from SMP0234616

Summary
Cardiolipin (CL) is an important component of the inner mitochondrial membrane where it constitutes about 20% of the total lipid composition. It is essential for the optimal function of numerous enzymes that are involved in mitochondrial energy metabolism (Wikipedia). Cardiolipin biosynthesis occurs mainly in the mitochondria, but there also exists an alternative synthesis route for CDP-diacylglycerol that takes place in the endoplasmic reticulum. This second route may supplement this pathway. All membrane-localized enzymes are coloured dark green in the image. First, dihydroxyacetone phosphate (or glycerone phosphate) from glycolysis is used by the cytosolic enzyme glycerol-3-phosphate dehydrogenase [NAD(+)] to synthesize sn-glycerol 3-phosphate. Second, the mitochondrial outer membrane enzyme glycerol-3-phosphate acyltransferase esterifies an acyl-group to the sn-1 position of sn-glycerol 3-phosphate to form 1-acyl-sn-glycerol 3-phosphate (lysophosphatidic acid or LPA). Third, the enzyme 1-acyl-sn-glycerol-3-phosphate acyltransferase converts LPA into phosphatidic acid (PA or 1,2-diacyl-sn-glycerol 3-phosphate) by esterifying an acyl-group to the sn-2 position of the glycerol backbone. PA is then transferred to the inner mitochondrial membrane to continue cardiolipin synthesis. Fourth, magnesium-dependent phosphatidate cytidylyltransferase catalyzes the conversion of PA into CDP-diacylglycerol. Fifth, CDP-diacylglycerol--glycerol-3-phosphate 3-phosphatidyltransferase synthesizes phosphatidylglycerophosphate (PGP). Sixth, phosphatidylglycerophosphatase and protein-tyrosine phosphatase dephosphorylates PGP to form phosphatidylglycerol (PG). Last, cardiolipin synthase catalyzes the synthesis of cardiolipin by transferring a phosphatidyl group from a second CDP-diacylglycerol to PG. It requires a divalent metal cation cofactor.

References
PMID 15057822, PMID 22673903, PMID 15489334, PMID 15632090